Path2Models BMID000000142629: Vitamin B6 metabolism
Organism: Lactococcus lactis subsp. lactis IO-1
8 reactions and 3 genes.
The model assigns no subsystems; reactions are grouped by the KEGG pathway of their KEGG reaction, so a group may be only a fragment of its pathway. Arrows are two-way because the pipeline did not curate directions.

- H(+) + pyridoxamine 5'-phosphate(1-) + ADP <-> ATP + pyridoxaminium(1+) in the intracellular. ATP:pyridoxal 5'-phosphotransferase (EC 2.7.1.35), encoded by lilo_0402.
- H2O + pyridoxamine 5'-phosphate(1-) <-> pyridoxaminium(1+) + phosphate in the intracellular. pyridoxamine-5'-phosphate phosphohydrolase (EC 3.1.3.74), encoded by lilo_0402.
- H(+) + pyridoxine 5'-phosphate(2-) + ADP <-> ATP + pyridoxine in the intracellular. ATP:pyridoxine 5'-phosphotransferase (EC 2.7.1.-, 2.7.1.35), encoded by lilo_0402.
- H2O + pyridoxine 5'-phosphate(2-) <-> pyridoxine + phosphate in the intracellular. pyridoxine-5'-phosphate phosphohydrolase (EC 3.1.3.74), encoded by lilo_0402.
- H2O + 4-(phosphonooxy)-L-threonine <-> 4-hydroxy-L-threonine + phosphate in the intracellular. O-Phospho-4-hydroxy-L-threonine phospho-lyase (adding water) (EC 4.2.3.1), encoded by lilo_2085.
- 2-oxoglutarate + 4-(phosphonooxy)-L-threonine <-> (R)-3-hydroxy-2-oxo-4-(phosphonatoooxy)butanoate + L-glutamate in the intracellular. O-Phospho-4-hydroxy-L-threonine:2-oxoglutarate aminotransferase (EC 2.6.1.52), encoded by lilo_0489.
- H(+) + pyridoxal 5'-phosphate + ADP <-> ATP + pyridoxal in the intracellular. ATP:pyridoxal 5'-phosphotransferase (EC 2.7.1.35), encoded by lilo_0402.
- pyridoxal + phosphate <-> pyridoxal 5'-phosphate + H2O in the intracellular. pyridoxal-5'-phosphate phosphohydrolase (EC 3.1.3.74), encoded by lilo_0402.

Genes: lilo_0402, lilo_2085, lilo_0489